A KEGG organism pathway
Organism: Rhodococcus sp. WAY2 (Prokaryotes > Bacteria > Actinomycetota > Rhodococcus)
Derived from the reference map by orthology, which does not show that the pathway is active here.
Only part of this genome's gene assignments is listed here.

## Reaction sequence 1 (genes listed for only part of it)
Step 1: GTP => 2,5-Diamino-6-(5-phospho-D-ribosylamino)pyrimidin-4(3H)-one. GTP + 4 H2O <=> Formate + 2,5-Diamino-6-(5-phospho-D-ribosylamino)pyrimidin-4(3H)-one + 2 Orthophosphate (R00425, EC 3.5.4.25). Catalysed by 3,4-dihydroxy 2-butanone 4-phosphate synthase / GTP cyclohydrolase II: ribB (GFS60_01896), ribB (GFS60_01969), ribB (GFS60_03016), ribB (GFS60_03323), ribB (GFS60_04368).
Step 2: 2,5-Diamino-6-(5-phospho-D-ribosylamino)pyrimidin-4(3H)-one => 5-Amino-6-(5'-phosphoribosylamino)uracil. 2,5-Diamino-6-(5-phospho-D-ribosylamino)pyrimidin-4(3H)-one + H2O <=> 5-Amino-6-(5'-phosphoribosylamino)uracil + Ammonia (R03459, EC 3.5.4.26). Catalysed by diaminohydroxyphosphoribosylaminopyrimidine deaminase / 5-amino-6-(5-phosphoribosylamino)uracil reductase: ribD (GFS60_03325).
Step 3: 5-Amino-6-(5'-phosphoribosylamino)uracil => 5-Amino-6-(5'-phospho-D-ribitylamino)uracil. 5-Amino-6-(5'-phospho-D-ribitylamino)uracil + NADP+ <=> 5-Amino-6-(5'-phosphoribosylamino)uracil + NADPH + H+ (R03458, EC 1.1.1.193). Catalysed by diaminohydroxyphosphoribosylaminopyrimidine deaminase / 5-amino-6-(5-phosphoribosylamino)uracil reductase: ribD.
Step 4: 5-Amino-6-(5'-phospho-D-ribitylamino)uracil => 5-Amino-6-(1-D-ribitylamino)uracil. Reaction R07280.
Step 5: New starting compound: D-Ribulose 5-phosphate => L-3,4-Dihydroxybutan-2-one 4-phosphate. D-Ribulose 5-phosphate <=> L-3,4-Dihydroxybutan-2-one 4-phosphate + Formate (R07281, EC 4.1.99.12). Catalysed by 3,4-dihydroxy 2-butanone 4-phosphate synthase / GTP cyclohydrolase II: ribB.
Step 6: 5-Amino-6-(1-D-ribitylamino)uracil + L-3,4-Dihydroxybutan-2-one 4-phosphate => 6,7-Dimethyl-8-(D-ribityl)lumazine. 5-Amino-6-(1-D-ribitylamino)uracil + L-3,4-Dihydroxybutan-2-one 4-phosphate <=> 6,7-Dimethyl-8-(D-ribityl)lumazine + 2 H2O + Orthophosphate (R04457, EC 2.5.1.78). Catalysed by 6,7-dimethyl-8-ribityllumazine synthase: ribH (GFS60_02183), ribH (GFS60_03322).
Step 7: 6,7-Dimethyl-8-(D-ribityl)lumazine => Riboflavin. 2 6,7-Dimethyl-8-(D-ribityl)lumazine <=> Riboflavin + 5-Amino-6-(1-D-ribitylamino)uracil (R00066, EC 2.5.1.9). Catalysed by riboflavin synthase: ribE (GFS60_03324).
Step 8: Riboflavin => FMN. Reaction R00549.
Step 9: FMN => FAD. Reaction R00161.

## Further reactions
* FMN => Reduced FMN. Reduced FMN + NAD+ <=> FMN + NADH + H+ (R05705, EC 1.5.1.36). Catalysed by flavin reductase (NADH): hpaC (GFS60_00941).
* Reduced FMN => Dimethylbenzimidazole. Reduced FMN + Oxygen <=> Dimethylbenzimidazole + D-Erythrose 4-phosphate + H2O (R09083, EC 1.13.11.79). Catalysed by 5,6-dimethylbenzimidazole synthase: bluB (GFS60_05634).
* Riboflavin => Reduced riboflavin. Reduced riboflavin + NAD+ <=> Riboflavin + NADH + H+ (R09750, EC 1.5.1.36). Catalysed by flavin reductase (NADH): hpaC.
* FAD => FADH2. FADH2 + NAD+ <=> FAD + NADH + H+ (R09748, EC 1.5.1.36). Catalysed by flavin reductase (NADH): hpaC.

The pathway described above: Riboflavin metabolism - Rhodococcus sp. WAY2
KEGG pathway rhwy00740
Class: Metabolism > Metabolism of cofactors and vitamins
